Exchange and demand reactions in an organism or community that the file does not name
Subsystem of mbry_add_from_modelseeddrf_1 (xinlia/BuildGEM), a genome-scale metabolic model of an organism or community that the file does not name. It holds 105 reactions.

Boundary reactions, extracellular space, both ways: Cytosine; L-Leucine; Isethionate; BET; Ala-Leu; L-Histidine; Succinate; L-Glutamate; CO2; L-Threonine; Folate; D-Glucose; Ala-His; L-Lactate; L-Alanine; Glycine; ethanesulfonate; ala-L-glu-L; L-Asparagine; L-Serine; Allantoin; S-Adenosyl-L-methionine; Vitamin B12; L-Tryptophan; Heme; PPi; NH3; Putrescine; L-Tyrosine; methanesulfonate; L-Proline; Na+; Vitamin B12r; Phosphate; D-Malate; Gly-Leu; O2; Cbl; Hg2+; Cu2+; Zn2+; Niacin; Co2+; fe3; Ni2+; Mn2+; hexanesulfonate; L-Methionine; Spermidine; H2O; Riboflavin; Gly-Met; gly-pro-L; Methanol; L-alanylglycine; GABA; Phosphonate; L-Isoleucine; Enterobactin; gly-asn-L; Pyridoxal; L-Phenylalanine; butanesulfonate; Mg; Pb; L-Valine; Fe-enterochlin; L-Cysteate; gly-asp-L; Uracil; H2S2O3; K+; MOPS; Nitrite; Molybdate; Ala-Ala; Gly-Phe; Sulfate; ala-L-Thr-L; gly-glu-L; L-Cysteine; Gly-Cys; H+; Taurine; Fumarate; Cl-; ala-L-asp-L; L-Aspartate; Calomide; Nitrate; Cys-Gly; BIOT; L-Glutamine; Thiamin; L-Lysine; Gly-Gln; PAN; Sulfoacetate; met-L-ala-L; Gly-Tyr; Ala-Gln; Cd2+; L-Arginine.
Boundary reactions, cytosol, leaves the system: S-Adenosyl-4-methylthio-2-oxobutanoate; Biomass.